One subsystem of Mada85 (Talon-Jost/SynCom), a genome-scale metabolic model of an organism or community that the file does not name: 8 reactions and 1 gene.

reaction | equation | compartment | EC | gene rule | PMID
flavanone,2-oxoglutarate:oxygen oxidoreductase (3-hydroxylating) | O2 + 2-Oxoglutarate + Naringenin → CO2 + Succinate + Aromadendrin | cytosol | 1.14.11.9 | gnl_DSMZ_unitig_0_quiver_consensus_1964604_1963651 | -
flavanone,2-oxoglutarate:oxygen oxidoreductase (3-hydroxylating) | O2 + 2-Oxoglutarate + Eriodictyol → CO2 + Succinate + Taxifolin | cytosol | 1.14.11.9 | gnl_DSMZ_unitig_0_quiver_consensus_1964604_1963651 | -
flavanone,2-oxoglutarate:oxygen oxidoreductase (3-hydroxylating) | O2 + 2-Oxoglutarate + Dihydrotricetin → CO2 + Succinate + Ampelopsin | cytosol | 1.14.11.9 | gnl_DSMZ_unitig_0_quiver_consensus_1964604_1963651 | -
flavanone,2-oxoglutarate:oxygen oxidoreductase (3-hydroxylating) | O2 + 2-Oxoglutarate + Flavanone → CO2 + Succinate + Dihydroflavonol | cytosol | 1.14.11.9 | gnl_DSMZ_unitig_0_quiver_consensus_1964604_1963651 | -
flavanone,2-oxoglutarate:oxygen oxidoreductase (3-hydroxylating) | O2 + 2-Oxoglutarate + Pinocembrin → CO2 + Succinate + Pinobanksin | cytosol | 1.14.11.9 | gnl_DSMZ_unitig_0_quiver_consensus_1964604_1963651 | -
flavanone,2-oxoglutarate:oxygen oxidoreductase (3-hydroxylating) | O2 + 2-Oxoglutarate + Liquiritigenin → CO2 + Succinate + Garbanzol | cytosol | 1.14.11.9 | gnl_DSMZ_unitig_0_quiver_consensus_1964604_1963651 | -
flavanone,2-oxoglutarate:oxygen oxidoreductase (3-hydroxylating) | O2 + 2-Oxoglutarate + Butin → CO2 + Succinate + Fustin | cytosol | 1.14.11.9 | gnl_DSMZ_unitig_0_quiver_consensus_1964604_1963651 | -
flavanone,2-oxoglutarate:oxygen oxidoreductase (3-hydroxylating) | O2 + 2-Oxoglutarate + (2S)-Flavanone → CO2 + Succinate + Dihydroflavonol | cytosol | 1.14.11.9 | gnl_DSMZ_unitig_0_quiver_consensus_1964604_1963651 | -

Subsystem: leucopelargonidin and leucocyanidin biosynthesis